Xylan Metabolism in an organism or community that the file does not name
Subsystem of SRR9275277.asm1 (Gibbons-Lab/2021_microbiome_course_data), a genome-scale metabolic model of an organism or community that the file does not name. It holds 5 reactions and 4 genes.
The model file names no subsystems; reactions are grouped by the subsystem or pathway that their identifiers have in BiGG, VMH, KEGG or MetaCyc, so a group may be only a fragment of its pathway.

1. Alpha-glucuronidase, de-branching xylan
   H2O + Xylan (4 backbone units, 1 glcur side chain) <=> D-Glucuronate + Xylotetraose  (cytosol)
   Genes: k141_57_27

2. Exo-xylosidase
   3 H2O + Xylotetraose <=> 4 D-Xylose  (cytosol)
   Genes: k141_16_81 or k141_52_147

3. Exo-xylosidase
   2 H2O + Xylotriose <=> 3 D-Xylose  (cytosol)
   Genes: k141_16_81 or k141_52_147

4. Exo-xylosidase
   H2O + Xylobiose <=> 2 D-Xylose  (cytosol)
   Genes: k141_16_81 or k141_52_147

5. Xylanase (endo-acting) (extracellular)
   H2O + Xylan (8 backbone units, 2 glcur side chain) => 2 Xylan (4 backbone units, 1 glcur side chain)  (extracellular space)
   Genes: k141_57_29